One subsystem of EMBL GEMs Sneathia amnii SN35, a genome-scale metabolic model of Sneathia amnii SN35: 12 reactions and 4 genes.
The model file names no subsystems; reactions are grouped by the subsystem or pathway that their identifiers have in BiGG, VMH, KEGG or MetaCyc, so a group may be only a fragment of its pathway.

reaction | equation | compartment | EC | gene rule | PMID
Cadmium (+2) transport in via permease (no H+) | Cadmium [periplasm] -> Cadmium [cytosol] | several | - | - | -
Chloride transport out via proton antiport (2:1) (periplasm) | H+ [cytosol] + 2 Chloride [periplasm] -> 2 Chloride [cytosol] + H+ [periplasm] | several | - | WP_046329247.1 | -
Cobalt II transport via ABC system periplasm I | ATP [cytosol] + H2O [cytosol] + Co2+ [periplasm] -> ADP [cytosol] + Co2+ [cytosol] + H+ [cytosol] + Phosphate [cytosol] | several | - | - | -
Copper transport in via permease (no H+) | Cu2+ [periplasm] -> Cu2+ [cytosol] | several | - | - | -
Magnesium (Mg+2) ABC transporter (ubtake, periplasm) | ATP [cytosol] + H2O [cytosol] + Magnesium [periplasm] -> ADP [cytosol] + H+ [cytosol] + Magnesium [cytosol] + Phosphate [cytosol] | several | 3.6.3.2 | mgtA or VC03_RS02650 or mgtA | -
Manganese transport in via permease (no H+) | Mn2+ [periplasm] -> Mn2+ [cytosol] | several | - | - | -
Ammonia reversible transport (periplasm) | Ammonium [periplasm] <-> Ammonium [cytosol] | several | - | none (spontaneous) | -
Nickel transport via ABC system (uptake, periplasm) | ATP [cytosol] + H2O [cytosol] + Nickel [periplasm] -> ADP [cytosol] + H+ [cytosol] + Nickel [cytosol] + Phosphate [cytosol] | several | 3.6.3.24 | mgtA or mgtA | -
Nitrate transport in via nitrite antiport (periplasm) | Nitrite [cytosol] + Nitrate [periplasm] -> Nitrate [cytosol] + Nitrite [periplasm] | several | - | - | -
Sulfate transport via ABC system (periplasm) | ATP [cytosol] + H2O [cytosol] + Sulfate [periplasm] -> ADP [cytosol] + H+ [cytosol] + Phosphate [cytosol] + Sulfate [cytosol] | several | 3.6.3.25 | - | -
Zinc (Zn+2) ABC transporter, efflux (periplasm) | ATP [cytosol] + H2O [cytosol] + Zinc [cytosol] -> ADP [cytosol] + H+ [cytosol] + Phosphate [cytosol] + Zinc [periplasm] | several | 3.6.3.5 | VC03_RS06625 | -
Zinc transport in via permease (no H+) | Zinc [periplasm] -> Zinc [cytosol] | several | - | - | -

Subsystem: Inorganic Ion Transport and Metabolism